One subsystem of AGORA2 Streptococcus dysgalactiae subsp equisimilis ATCC 12394, a genome-scale metabolic model of Streptococcus dysgalactiae subsp equisimilis ATCC 12394, version 2.01: 14 reactions and 17 genes.

- ATP + NAD+ -> ADP + H+ + NADP+ in the cytosol. NAD Kinase (EC 2.7.1.23), encoded by SDE12394_RS04830.
- dTTP + NAD+ -> dTDP + H+ + NADP+ in the cytosol. NAD kinase (dTTP) (EC 2.7.1.23), encoded by SDE12394_RS04830.
- ATP + H+ + NMN -> NAD+ + Diphosphate in the cytosol. nicotinamide-nucleotide adenylyltransferase (EC 2.7.7.1, 2.7.7.18), encoded by SDE12394_RS01865.
- ADP + H+ + NMN -> ATP + N-Ribosylnicotinamide in the cytosol. NMN phosphatase (EC 3.1.3.2), encoded by SDE12394_RS05715.
- phosphate + N-Ribosylnicotinamide <-> H+ + Nicotinamide + alpha-D-Ribose 1-phosphate in the cytosol. Purine-Nucleoside Phosphorylase (EC 2.4.2.-, 2.4.2.1), encoded by (SDE12394_RS05995 or SDE12394_RS06000) or SDE12394_RS06000 or (I6H74_RS07505 [WP_003053715.1] or deoD [WP_003053699.1]).
- H2O + Nicotinamide -> Nicotinate + Ammonium in the cytosol. nicotinamidase (EC 3.5.1.19), encoded by SDE12394_RS08740.
- H+ + Nicotinate + 5-Phospho-alpha-D-ribose 1-diphosphate -> Nicotinate D-ribonucleotide + Diphosphate in the cytosol. NAPRTase (EC 2.4.2.11), encoded by SDE12394_RS08210 or WP_014612516.1.
- ATP + H+ + Nicotinate D-ribonucleotide -> Deamino-NAD+ + Diphosphate in the cytosol. Nicotinate-Nucleotide Adenylyltransferase (EC 2.7.7.1, 2.7.7.18), encoded by 663954.3.344_4.peg.
- ATP + Deamino-NAD+ + Ammonium -> AMP + H+ + NAD+ + Diphosphate in the cytosol. NAD synthase (nh3) (EC 6.3.1.5, 6.3.5.1), encoded by 663954.3.1709.peg.
- ATP + Deamino-NAD+ + L-glutamine + H2O -> AMP + L-glutamate + H+ + NAD+ + Diphosphate in the cytosol. NAD Synthase (Glutamine-Hydrolysing) (EC 6.3.5.1), encoded by WP_014611909.1.
- 5,6-Dimethylbenzimidazole + Nicotinate D-ribonucleotide -> N1-(5-Phospho-alpha-D-ribosyl)-5,6-dimethylbenzimidazole + H+ + Nicotinate in the cytosol. Nicotinate-nucleotide dimethylbenzimidazole phosphoribosyltransferase (EC 2.4.2.21), no gene assigned.
- H+ + Nicotinate + alpha-D-Ribose 1-phosphate <-> Nicotinate D-ribonucleoside + phosphate in the cytosol. nucleotide phosphatase (EC 2.4.2.1), encoded by (SDE12394_RS06000 or SDE12394_RS05995) or (I6H74_RS07505 [WP_003053715.1] or deoD [WP_003053699.1]).
- H2O + Nicotinate D-ribonucleotide -> Nicotinate D-ribonucleoside + phosphate in the cytosol. Nicotinate D-Ribonucleotide Phosphohydrolase (EC 3.1.3.-, 3.1.3.5), encoded by SDE12394_RS04310.
- Hydrogen peroxide + H+ + NADH -> 2 H2O + NAD+ in the cytosol. NADH peroxidase, encoded by (WP_015057996.1 or SDE12394_RS08310 or SDE12394_RS04940) or (SDE12394_RS08310 or SDE12394_RS04940 or WP_015057996.1).

Subsystem: NAD metabolism